One subsystem of AGORA2 Neisseria meningitidis 2842STDY5881431, a genome-scale metabolic model of Neisseria meningitidis 2842STDY5881431, version 2.01: 18 reactions and 10 genes.
Reactions are grouped by the subsystem they have in other AGORA2 strains.

- Glyceraldehyde 3-phosphate + H+ + Pyruvate → CO2 + 1-deoxy-D-xylulose 5-phosphate in the cytoplasm. 1-deoxy-D-xylulose 5-phosphate synthase (EC 4.1.3.37), encoded by A1S89_RS04005.
- 1-deoxy-D-xylulose 5-phosphate + H+ + NADPH ⇌ 2-C-methyl-D-erythritol 4-phosphate + NADP+ in the cytoplasm. 1-deoxy-D-xylulose reductoisomerase, reversible (EC 1.1.1.267), encoded by A1S89_RS02430.
- 2-C-methyl-D-erythritol 4-phosphate + CTP + H+ → 4-(cytidine 5-diphospho)-2-C-methyl-D-erythritol + Diphosphate in the cytoplasm. 2-C-methyl-D-erythritol 4-phosphate cytidylyltransferase (EC 2.7.7.60), encoded by A1S89_RS05780.
- 4-(cytidine 5-diphospho)-2-C-methyl-D-erythritol + ATP → 2-phospho-4-(cytidine 5-diphospho)-2-C-methyl-D-erythritol + ADP + H+ in the cytoplasm. 4-(cytidine 5-diphospho)-2-C-methyl-D-erythritol kinase (EC 2.7.1.148), encoded by A1S89_RS00375.
- 2-phospho-4-(cytidine 5-diphospho)-2-C-methyl-D-erythritol → 2-C-methyl-D-erythritol 2,4-cyclodiphosphate + CMP in the cytoplasm. 2-C-methyl-D-erythritol 2,4-cyclodiphosphate synthase (EC 4.6.1.12), encoded by A1S89_RS05785.
- 2-C-methyl-D-erythritol 2,4-cyclodiphosphate + NADH → 1-hydroxy-2-methyl-2-(E)-butenyl 4-diphosphate + H2O + NAD+ in the cytoplasm. 2C-methyl-D-erythritol 2,4 cyclodiphosphate dehydratase (EC 1.17.7.1), encoded by A1S89_RS01960.
- 1-hydroxy-2-methyl-2-(E)-butenyl 4-diphosphate + H+ + NADH → Dimethylallyl diphosphate + H2O + NAD+ in the cytoplasm. 1-hydroxy-2-methyl-2-(E)-butenyl 4-diphosphate reductase (dmpp) (EC 1.17.1.2), encoded by A1S89_RS04280.
- 1-hydroxy-2-methyl-2-(E)-butenyl 4-diphosphate + H+ + NADPH ⇌ Dimethylallyl diphosphate + H2O + NADP+ in the cytoplasm. 4-hydroxy-3-methylbut-2-enyl diphosphate reductase (NADP), reversible (EC 1.17.1.2), encoded by A1S89_RS04280.
- 1-hydroxy-2-methyl-2-(E)-butenyl 4-diphosphate + H+ + NADH → H2O + Isopentenyl diphosphate + NAD+ in the cytoplasm. 1-hydroxy-2-methyl-2-(E)-butenyl 4-diphosphate reductase (ipdp) (EC 1.17.1.2), encoded by A1S89_RS04280.
- 2-trans,6-trans,10-trans-geranylgeranyl diphosphate(3-) + Isopentenyl diphosphate → all-trans-Pentaprenyl diphosphate + Diphosphate in the cytoplasm. geranylgeranyltranstransferase (EC 2.5.1.81), encoded by A1S89_RS04710.
- Isopentenyl diphosphate + all-trans-Pentaprenyl diphosphate → all-trans-Hexaprenyl diphosphate + Diphosphate in the cytoplasm. trans-pentaprenyltranstransferase (EC 2.5.1.90), encoded by A1S89_RS04710.
- all-trans-Hexaprenyl diphosphate + Isopentenyl diphosphate → all-trans-Heptaprenyl diphosphate + Diphosphate in the cytoplasm. trans-hexaprenyltranstransferase (EC 2.5.1.30), encoded by A1S89_RS04710.
- all-trans-Heptaprenyl diphosphate + Isopentenyl diphosphate → all-trans-Octaprenyl diphosphate + Diphosphate in the cytoplasm. all-trans-Heptaprenyltransferase (EC 2.5.1.90), encoded by A1S89_RS04710.
- 1-hydroxy-2-methyl-2-(E)-butenyl 4-diphosphate + H+ + NADPH → H2O + Isopentenyl diphosphate + NADP+ in the cytoplasm. isopentenyl-diphosphateNAD(P)+ oxidoreductase (EC 1.17.1.2), encoded by A1S89_RS04280.
- 2 2-trans,6-trans,10-trans-geranylgeranyl diphosphate(3-) ⇌ Prephytoene diphosphate + Diphosphate in the cytoplasm. geranylgeranyltransferase (EC 2.5.1.32), encoded by A1S89_RS03380.
- Prephytoene diphosphate ⇌ Phytoene + Diphosphate in the cytoplasm. geranylgeranyltransferase (EC 2.5.1.32), encoded by A1S89_RS03380.
- Prephytoene diphosphate ⇌ 15-cis-Phytoene + Diphosphate in the cytoplasm. geranylgeranyltransferase (EC 2.5.1.32), encoded by A1S89_RS03380.
- 4-hydroxybenzoate + all-trans-Nonaprenyl diphosphate; solanesyl diphosphate ⇌ Nonaprenyl-4-hydroxybenzoate + Diphosphate in the cytoplasm. solanesyl-diphosphate:4-hydroxybenzoate nonaprenyltransferase, encoded by A1S89_RS01025.

Genes: A1S89_RS00375, A1S89_RS04280, A1S89_RS02430, A1S89_RS04005, A1S89_RS03380, A1S89_RS04710, A1S89_RS01960, A1S89_RS05785, A1S89_RS05780, A1S89_RS01025

Subsystem: Terpenoid backbone biosynthesis